Path2Models BMID000000141652: Biosynthesis of vancomycin group antibiotics
Organism: Nitrobacter hamburgensis (strain X14 / DSM 10229)
1 reaction and 4 genes.
The model assigns no subsystems; reactions are grouped by the KEGG pathway of their KEGG reaction, so a group may be only a fragment of its pathway. Arrows are two-way because the pipeline did not curate directions.

- H2O + dTDP-4-dehydro-6-deoxy-alpha-D-glucose <-> dTDP-alpha-D-glucose in the intracellular. dTDPglucose 4,6-hydro-lyase (EC 4.2.1.46), encoded by Nham_1058 or Nham_3054 or MetaCyc_GHP7_1077_MONOMER or MetaCyc_GHP7_3105_MONOMER.